One subsystem of bin59.fa_assembly.RAST.mdl (vicru93/Community-scale-metabolic-modelling-in-AD), a genome-scale metabolic model of an organism or community that the file does not name: 10 reactions and 7 genes.
The model file names no subsystems; reactions are grouped by the subsystem or pathway that their identifiers have in BiGG, VMH, KEGG or MetaCyc, so a group may be only a fragment of its pathway.

- NADH + H+ + 1-Hydroxy-2-methyl-2-butenyl 4-diphosphate -> H2O + NAD + DMAPP in the cytosol. 1-hydroxy-2-methyl-2-(E)-butenyl 4-diphosphate reductase (dmpp) (EC 1.17.1.2), encoded by bin59.fa_assembly.RAST.CDS.745.
- Isopentenyldiphosphate + DMAPP -> Geranyldiphosphate + PPi + H+ in the cytosol. Dimethylallyl-diphosphate:isopentenyl-diphosphate (EC 2.5.1.1), no gene assigned.
- Isopentenyldiphosphate + Geranyldiphosphate -> PPi + H+ + Farnesyldiphosphate in the cytosol. Geranyl-diphosphate:isopentenyl-diphosphate geranyltrans-transferase (EC 2.5.1.10), no gene assigned.
- 3 Isopentenyldiphosphate + Farnesyldiphosphate -> 3 PPi + 3 H+ + all-trans-Hexaprenyl diphosphate in the cytosol. (2E,6E)-farnesyl-diphosphate:isopentenyl-diphosphate farnesyltranstransferase (adding 3 isopentenyl units) (EC 2.5.1.83), no gene assigned.
- NADPH + H+ + 1-Hydroxy-2-methyl-2-butenyl 4-diphosphate -> H2O + NADP + Isopentenyldiphosphate in the cytosol. isopentenyl-diphosphate:NAD(P)+ oxidoreductase (EC 1.17.1.2), encoded by bin59.fa_assembly.RAST.CDS.745.
- 7 Isopentenyldiphosphate + trans,trans,cis-Geranylgeranyl diphosphate -> 7 PPi + 7 H+ + Bactoprenyl diphosphate in the cytosol. (2E,6E)-farnesyl-diphosphate:isopentenyl-diphosphate cistransferase (adding 8 isopentenyl units) (EC 2.5.1.31), no gene assigned.
- NADPH + H+ + 1-deoxy-D-xylulose5-phosphate -> NADP + 2-C-methyl-D-erythritol4-phosphate in the cytosol. 1-Deoxy-D-xylulose-5-phosphate isomeroreductase (EC 1.1.1.267), no gene assigned.
- CTP + 2-C-methyl-D-erythritol4-phosphate -> PPi + 4--cytidine5-diphospho-2-C-methyl-D-erythritol in the cytosol. CTP: 2-C-Methyl-D-erythritol 4-phosphate cytidylyltransferase (EC 2.7.7.60), encoded by bin59.fa_assembly.RAST.CDS.611_mRNA and bin59.fa_assembly.RAST.CDS.611.
- ATP + 4--cytidine5-diphospho-2-C-methyl-D-erythritol -> ADP + H+ + 2-phospho-4--cytidine5-diphospho-2-C-methyl-D-erythritol in the cytosol. ATP:4-(Cytidine 5'-diphospho)-2-C-methyl-D-erythritol 2-phosphotransferase (EC 2.7.1.148), encoded by bin59.fa_assembly.RAST.CDS.613_mRNA and bin59.fa_assembly.RAST.CDS.613.
- 2-phospho-4--cytidine5-diphospho-2-C-methyl-D-erythritol <-> CMP + 2-C-methyl-D-erythritol2-4-cyclodiphosphate in the cytosol. 2-Phospho-4-(cytidine 5'-diphospho)-2-C-methyl-D-erythritol CMP-lyase (cyclizing) (EC 4.6.1.12), encoded by bin59.fa_assembly.RAST.CDS.612_mRNA and bin59.fa_assembly.RAST.CDS.612.

Subsystem: Terpenoid backbone biosynthesis